cmtKEGGModel (sysbiomics/Cordyceps_militaris-GEM): Metabolism of xenobiotics by cytochrome P450
Organism: an organism or community that the file does not name
46 reactions and 30 genes.

reaction | equation | compartment | EC | gene rule | PMID
3,4-dihydro-3-hydroxy-4-S-glutathionyl bromobenzene glutathione-lyase (epoxide-forming) | Glutathione + Bromobenzene-3,4-oxide → 3,4-Dihydro-3-hydroxy-4-S-glutathionyl bromobenzene | system | 2.5.1.18 | (CCM_01615) or (CCM_02411) or (CCM_02549) or (CCM_03961) or (CCM_03992) or (CCM_05274) or (CCM_06544) or (CCM_09672) | -
2,3-dihydro-2-S-glutathionyl-3-hydroxy bromobenzene glutathione-lyase (epoxide-forming) | Glutathione + Bromobenzene-2,3-oxide → 2,3-Dihydro-2-S-glutathionyl-3-hydroxy bromobenzene | system | 2.5.1.18 | (CCM_01615) or (CCM_02411) or (CCM_02549) or (CCM_03961) or (CCM_03992) or (CCM_05274) or (CCM_06544) or (CCM_09672) | -
S-(2,2-dichloro-1-hydroxy)ethyl-glutathione 2,2-dichloroacetaldehyde-lyase (glutathione-forming) | Glutathione + 2,2-Dichloroacetaldehyde → S-(2,2-Dichloro-1-hydroxy)ethyl glutathione | system | 2.5.1.18 | (CCM_01615) or (CCM_02411) or (CCM_02549) or (CCM_03961) or (CCM_03992) or (CCM_05274) or (CCM_06544) or (CCM_09672) | -
1,1-dichloroethylene-epoxide:glutathione S-(chloroepoxyethyl)transferase [2-(S-glutathionyl)acetyl-chloride-forming] | Glutathione + 1,1-Dichloroethylene epoxide → Hydrochloric acid + 2-(S-Glutathionyl)acetyl chloride | system | 2.5.1.18 | (CCM_01615) or (CCM_02411) or (CCM_02549) or (CCM_03961) or (CCM_03992) or (CCM_05274) or (CCM_06544) or (CCM_09672) | -
2-(S-glutathionyl)acetyl-chloride:glutathione 2-(S-glutathionyl)acetyltransferase | Glutathione + 2-(S-Glutathionyl)acetyl chloride → Hydrochloric acid + 2-(S-Glutathionyl)acetyl glutathione | system | 2.5.1.18 | (CCM_01615) or (CCM_02411) or (CCM_02549) or (CCM_03961) or (CCM_03992) or (CCM_05274) or (CCM_06544) or (CCM_09672) | -
chloroacetyl-chloride:glutathione S-chloroacetyltransferase | Glutathione + Chloroacetyl chloride → Hydrochloric acid + S-(2-Chloroacetyl)glutathione | system | 2.5.1.18 | (CCM_01615) or (CCM_02411) or (CCM_02549) or (CCM_03961) or (CCM_03992) or (CCM_05274) or (CCM_06544) or (CCM_09672) | -
trichloroethene:glutathione S-(1,2-dichlorovinyl)transferase | Glutathione + Trichloroethene → Hydrochloric acid + S-(1,2-Dichlorovinyl)glutathione | system | 2.5.1.18 | (CCM_01615) or (CCM_02411) or (CCM_02549) or (CCM_03961) or (CCM_03992) or (CCM_05274) or (CCM_06544) or (CCM_09672) | -
Chloral:NAD(P)+ oxidoreductase | NAD+ + Chloral hydrate → NADH + H+ + Trichloroacetate | system | 1.2.1.5 | (CCM_02203) or (CCM_05384) or (CCM_05450) or (CCM_08195) | -
trichloroethanol:NAD+ oxidoreductase | NADH + H+ + Chloral hydrate → H2O + NAD+ + Trichloroethanol | system | 1.1.1.1 | (CCM_00451) or (CCM_02484) or (CCM_03437) or (CCM_05747) or (CCM_07377) or (CCM_07863) or (CCM_09050) | -
1,2-dibromoethane:glutathione ethylenetransferase (episulfonium-forming) | Glutathione + H+ + 1,2-Dibromoethane → 2 Hydrobromic acid + Glutathione episulfonium ion | system | 2.5.1.18 | (CCM_01615) or (CCM_02411) or (CCM_02549) or (CCM_03961) or (CCM_03992) or (CCM_05274) or (CCM_06544) or (CCM_09672) | -
2-bromoacetaldehyde:glutathione S-(formylmethyl)transferase | Glutathione + 2-Bromoacetaldehyde → Hydrobromic acid + S-(Formylmethyl)glutathione | system | 2.5.1.18 | (CCM_01615) or (CCM_02411) or (CCM_02549) or (CCM_03961) or (CCM_03992) or (CCM_05274) or (CCM_06544) or (CCM_09672) | -
glutathione-S-transferase | Glutathione + Aflatoxin B1-exo-8,9-epoxide → Aflatoxin B1exo-8,9-epoxide-GSH | system | 2.5.1.18 | (CCM_01615) or (CCM_02411) or (CCM_02549) or (CCM_03961) or (CCM_03992) or (CCM_05274) or (CCM_06544) or (CCM_09672) | -
naphthalene, NADPH:oxygen oxidoreductase (RH-hydroxylating or -epoxidizing) | NADPH + Oxygen + H+ + Naphthalene → H2O + NADP+ + (1R,2S)-Naphthalene 1,2-oxide | system | 1.14.13.-, 1.14.14.1 | (CCM_00607) or (CCM_00610) or (CCM_01520) or (CCM_03402) or (CCM_08035) | -
(1R)-hydroxy-(2R)-glutathionyl-1,2-dihydronaphthalene glutathione-lyase (epoxide-forming) | Glutathione + (1R,2S)-Naphthalene 1,2-oxide → (1R)-Hydroxy-(2R)-glutathionyl-1,2-dihydronaphthalene | system | 2.5.1.18 | (CCM_01615) or (CCM_02411) or (CCM_02549) or (CCM_03961) or (CCM_03992) or (CCM_05274) or (CCM_06544) or (CCM_09672) | -
(1R,2S)-naphthalene 1,2-oxide hydrolase | H2O + (1R,2S)-Naphthalene 1,2-oxide → 1,2-Dihydronaphthalene-1,2-diol | system | 3.3.2.9 | (CCM_01516) or (CCM_01907) or (CCM_05222) or (CCM_05738) or (CCM_08223) | -
1,2-Dihydronaphthalene-1,2-diol dehydrogenase | NADP+ + 1,2-Dihydronaphthalene-1,2-diol → NADPH + H+ + Naphthalene-1,2-diol | system | 1.3.1.20 | CCM_04763 | -
Naphthalene, NADPH:oxygen oxidoreductase (RH-hydroxylating or -epoxidizing) | NADPH + Oxygen + H+ + Naphthalene → H2O + NADP+ + (1S,2R)-Naphthalene 1,2-oxide | system | 1.14.13.-, 1.14.14.1 | (CCM_00607) or (CCM_00610) or (CCM_01520) or (CCM_03402) or (CCM_08035) | -
(1R)-glutathionyl-(2R)-hydroxy-1,2-dihydronaphthalene glutathione-lyase (epoxide-forming) | Glutathione + (1S,2R)-Naphthalene 1,2-oxide → (1R)-Glutathionyl-(2R)-hydroxy-1,2-dihydronaphthalene | system | 2.5.1.18 | (CCM_01615) or (CCM_02411) or (CCM_02549) or (CCM_03961) or (CCM_03992) or (CCM_05274) or (CCM_06544) or (CCM_09672) | -
(1S)-hydroxy-(2S)-glutathionyl-1,2-dihydronaphthalene glutathione-lyase (epoxide-forming) | Glutathione + (1S,2R)-Naphthalene 1,2-oxide → (1S)-Hydroxy-(2S)-glutathionyl-1,2-dihydronaphthalene | system | 2.5.1.18 | (CCM_01615) or (CCM_02411) or (CCM_02549) or (CCM_03961) or (CCM_03992) or (CCM_05274) or (CCM_06544) or (CCM_09672) | -
(1S,2R)-naphthalene 1,2-oxide hydrolase | H2O + (1S,2R)-Naphthalene 1,2-oxide → 1,2-Dihydronaphthalene-1,2-diol | system | 3.3.2.9 | (CCM_01516) or (CCM_01907) or (CCM_05222) or (CCM_05738) or (CCM_08223) | -
1-nitronaphthalene, NADPH:oxygen oxidoreductase (RH-hydroxylating or -epoxidizing) | NADPH + Oxygen + H+ + 1-Nitronaphthalene → H2O + NADP+ + 1-Nitronaphthalene-7,8-oxide | system | 1.14.13.-, 1.14.14.1 | (CCM_00607) or (CCM_00610) or (CCM_01520) or (CCM_03402) or (CCM_08035) | -
1-nitro-7-hydroxy-8-glutathionyl-7,8-dihydronaphthalene glutathione-lyase (epoxide-forming) | Glutathione + 1-Nitronaphthalene-7,8-oxide → 1-Nitro-7-hydroxy-8-glutathionyl-7,8-dihydronaphthalene | system | 2.5.1.18 | (CCM_01615) or (CCM_02411) or (CCM_02549) or (CCM_03961) or (CCM_03992) or (CCM_05274) or (CCM_06544) or (CCM_09672) | -
1-nitro-7-glutathionyl-8-hydroxy-7,8-dihydronaphthalene glutathione-lyase (epoxide-forming) | Glutathione + 1-Nitronaphthalene-7,8-oxide → 1-Nitro-7-glutathionyl-8-hydroxy-7,8-dihydronaphthalene | system | 2.5.1.18 | (CCM_01615) or (CCM_02411) or (CCM_02549) or (CCM_03961) or (CCM_03992) or (CCM_05274) or (CCM_06544) or (CCM_09672) | -
1-nitronaphthalene, NADPH:oxygen oxidoreductase (RH-hydroxylating or -epoxidizing) | NADPH + Oxygen + H+ + 1-Nitronaphthalene → H2O + NADP+ + 1-Nitronaphthalene-5,6-oxide | system | 1.14.13.-, 1.14.14.1 | (CCM_00607) or (CCM_00610) or (CCM_01520) or (CCM_03402) or (CCM_08035) | -
1-nitro-5-hydroxy-6-glutathionyl-5,6-dihydronaphthalene glutathione-lyase (epoxide-forming) | Glutathione + 1-Nitronaphthalene-5,6-oxide → 1-Nitro-5-hydroxy-6-glutathionyl-5,6-dihydronaphthalene | system | 2.5.1.18 | (CCM_01615) or (CCM_02411) or (CCM_02549) or (CCM_03961) or (CCM_03992) or (CCM_05274) or (CCM_06544) or (CCM_09672) | -
1-nitro-5-glutathionyl-6-hydroxy-5,6-dihydronaphthalene glutathione-lyase (epoxide-forming) | Glutathione + 1-Nitronaphthalene-5,6-oxide → 1-Nitro-5-glutathionyl-6-hydroxy-5,6-dihydronaphthalene | system | 2.5.1.18 | (CCM_01615) or (CCM_02411) or (CCM_02549) or (CCM_03961) or (CCM_03992) or (CCM_05274) or (CCM_06544) or (CCM_09672) | -
1-nitronaphthalene-5,6-oxide hydrolase | H2O + 1-Nitronaphthalene-5,6-oxide → 1-Nitro-5,6-dihydroxy-dihydronaphthalene | system | 3.3.2.9 | (CCM_01516) or (CCM_01907) or (CCM_05222) or (CCM_05738) or (CCM_08223) | -
bromobenzene-3,4-oxide hydrolase | H2O + Bromobenzene-3,4-oxide → Bromobenzene-3,4-dihydrodiol | system | 3.3.2.9 | (CCM_01516) or (CCM_01907) or (CCM_05222) or (CCM_05738) or (CCM_08223) | -
bromobenzene-2,3-oxide hydrolase | H2O + Bromobenzene-2,3-oxide → Bromobenzene-2,3-dihydrodiol | system | 3.3.2.9 | (CCM_01516) or (CCM_01907) or (CCM_05222) or (CCM_05738) or (CCM_08223) | -
Benzpyrene, NADPH:oxygen oxidoreductase (RH-hydroxylating or -epoxidizing) | NADPH + Oxygen + H+ + Benzo[a]pyrene → H2O + NADP+ + Benzo[a]pyrene-9,10-oxide | system | 1.14.13.-, 1.14.14.1 | (CCM_00607) or (CCM_00610) or (CCM_01520) or (CCM_03402) or (CCM_08035) | -
Benzpyrene,NADPH:oxygen oxidoreductase (RH-hydroxylating or -epoxidizing) | NADPH + Oxygen + H+ + Benzo[a]pyrene → H2O + NADP+ + Benzo[a]pyrene-7,8-oxide | system | 1.14.13.-, 1.14.14.1 | (CCM_00607) or (CCM_00610) or (CCM_01520) or (CCM_03402) or (CCM_08035) | -
benzo[a]pyrene-7,8-oxide hydrolase | H2O + Benzo[a]pyrene-7,8-oxide → Benzo[a]pyrene-7,8-diol | system | 3.3.2.9 | (CCM_01516) or (CCM_01907) or (CCM_05222) or (CCM_05738) or (CCM_08223) | -
7,8-dihydro-7-hydroxy-8-S-glutathionyl-benzo[a]pyrene hydrolase | Glutathione + Benzo[a]pyrene-7,8-diol → H2O + 7,8-Dihydro-7-hydroxy-8-S-glutathionyl-benzo[a]pyrene | system | 2.5.1.18 | (CCM_01615) or (CCM_02411) or (CCM_02549) or (CCM_03961) or (CCM_03992) or (CCM_05274) or (CCM_06544) or (CCM_09672) | -
benzo[a]pyrene-7,8-diol, NADPH:oxygen oxidoreductase (RH-hydroxylating or -epoxidizing) | NADPH + Oxygen + H+ + Benzo[a]pyrene-7,8-diol → H2O + NADP+ + Benzo[a]pyrene-7,8-dihydrodiol-9,10-oxide | system | 1.14.13.-, 1.14.14.1 | (CCM_00607) or (CCM_00610) or (CCM_01520) or (CCM_03402) or (CCM_08035) | -
Benzpyrene,NADPH:oxygen oxidoreductase (RH-hydroxylating or -epoxidizing) | NADPH + Oxygen + H+ + Benzo[a]pyrene → H2O + NADP+ + Benzo[a]pyrene-4,5-oxide | system | 1.14.13.-, 1.14.14.1 | (CCM_00607) or (CCM_00610) or (CCM_01520) or (CCM_03402) or (CCM_08035) | -
4,5-dihydro-4-hydroxy-5-S-glutathionyl-benzo[a]pyrene glutathione-lyase (epoxide-forming) | Glutathione + Benzo[a]pyrene-4,5-oxide → 4,5-Dihydro-4-hydroxy-5-S-glutathionyl-benzo[a]pyrene | system | 2.5.1.18 | (CCM_01615) or (CCM_02411) or (CCM_02549) or (CCM_03961) or (CCM_03992) or (CCM_05274) or (CCM_06544) or (CCM_09672) | -
9-hydroxybenzo[a]pyrene, NADPH:oxygen oxidoreductase (RH-hydroxylating or -epoxidizing) | NADPH + Oxygen + H+ + 9-Hydroxybenzo[a]pyrene → H2O + NADP+ + 9-Hydroxybenzo[a]pyrene-4,5-oxide | system | 1.14.13.-, 1.14.14.1 | (CCM_00607) or (CCM_00610) or (CCM_01520) or (CCM_03402) or (CCM_08035) | -
trichloroethene, NADPH:oxygen oxidoreductase (RH-hydroxylating or -epoxidizing) | NADPH + Oxygen + H+ + Trichloroethene → H2O + NADP+ + TCE epoxide | system | 1.14.13.-, 1.14.13.25, 1.14.14.1 | (CCM_00607) or (CCM_00610) or (CCM_01520) or (CCM_03402) or (CCM_08035) | -
trichloroethene, NADPH:oxygen oxidoreductase (RH-hydroxylating or -epoxidizing) | NADPH + Oxygen + H+ + Trichloroethene ⇌ H2O + NADP+ + Chloral | system | 1.14.13.-, 1.14.14.1 | (CCM_00607) or (CCM_00610) or (CCM_01520) or (CCM_03402) or (CCM_08035) | -
epoxide hydrolase | H2O + Aflatoxin B1-exo-8,9-epoxide → Aflatoxin B1 diol | system | 3.3.2.9 | (CCM_01516) or (CCM_01907) or (CCM_05222) or (CCM_05738) or (CCM_08223) | -
R09416 | NADPH + Oxygen + H+ + 7,12-Dimethylbenz[a]anthracene → H2O + NADP+ + 1a,11b-Dihydro-4,9-dimethylbenz[a]anthra[3,4-b]oxirene | system | 1.14.14.1 | CCM_03402 | -
microsomal epoxide hydrolase | H2O + 1a,11b-Dihydro-4,9-dimethylbenz[a]anthra[3,4-b]oxirene → trans-3,4-Dihydro-3,4-dihydroxy-7,12-dimethylbenz[a]anthracene | system | 3.3.2.9 | (CCM_01516) or (CCM_01907) or (CCM_05222) or (CCM_05738) or (CCM_08223) | -
R09418 | NADPH + Oxygen + H+ + trans-3,4-Dihydro-3,4-dihydroxy-7,12-dimethylbenz[a]anthracene → H2O + NADP+ + (1aalpha,2beta,3alpha,11calpha)-1a,2,3,11c-Tetrahydro-6,11-dimethylbenzo[6,7]phenanthro[3,4-b]oxirene-2,3-diol | system | 1.14.14.1 | (CCM_00607) or (CCM_00610) or (CCM_01520) or (CCM_03402) or (CCM_08035) | -
R09423 | NADPH + Oxygen + H+ + 4-(N-Nitrosomethylamino)-1-(3-pyridyl)-1-butanone → H2O + NADP+ + 4-Hydroxy-4-(methylnitrosoamino)-1-(3-pyridinyl)-1-butanone | system | 1.14.13.-, 1.14.14.1 | (CCM_00607) or (CCM_00610) or (CCM_01520) or (CCM_03402) or (CCM_08035) | -
R09442 | NADPH + Oxygen + H+ + 7,12-Dimethylbenz[a]anthracene → H2O + NADP+ + 7,12-Dimethylbenz[a]anthracene 5,6-oxide | system | 1.14.14.1 | (CCM_00607) or (CCM_00610) or (CCM_01520) or (CCM_03402) or (CCM_08035) | -
microsomal epoxide hydrolase | H2O + 7,12-Dimethylbenz[a]anthracene 5,6-oxide → trans-5,6-Dihydro-5,6-dihydroxy-7,12-dimethylbenz[a]anthracene | system | 3.3.2.9 | (CCM_01516) or (CCM_01907) or (CCM_05222) or (CCM_05738) or (CCM_08223) | -